One subsystem of AGORA2 Staphylococcus capitis QN1, a genome-scale metabolic model of Staphylococcus capitis QN1, version 2.01: 6 reactions and 5 genes.

- proton + Oxaloacetate → Carbon dioxide + Pyruvate in the cytosol. Oxaloacetate Decarboxylase (EC 1.1.1.38, 1.1.1.40, 4.1.1.-, 4.1.1.3), encoded by g.25284.CDS.1060.
- ATP + proton + Propionate → Propinol adenylate + Diphosphate in the cytosol. Propanoate:CoA ligase (AMP-forming) irreversible, encoded by g.25284.CDS.645.
- Propinol adenylate + Coenzyme A ⇌ AMP + proton + Propanoyl-CoA in the cytosol. Propinol Adenylate:Coa Ligase (AMP-Forming) Ec:6.2.1.17 Ec:6.2.1.1, encoded by g.25284.CDS.645.
- ATP + D-glycerate → 3-Phospho-D-glycerate + ADP + proton in the cytosol. ATP:(R)-Glycerate 3-Phosphotransferase Ec:2.7.1.31, encoded by g.25284.CDS.1466 or g.25284.CDS.655.
- Isocitrate + Nicotinamide adenine dinucleotide phosphate ⇌ oxalatosuccinate(3-) + proton + Nicotinamide adenine dinucleotide phosphate - reduced in the cytosol. Isocitrate:NADP+ Oxidoreductase (Decarboxylating) Ec:1.1.1.42, encoded by g.25284.CDS.337.
- oxalatosuccinate(3-) + proton → 2-Oxoglutarate + Carbon dioxide in the cytosol. Oxalosuccinate:NADP+ Oxidoreductase (Decarboxylating) Ec:1.1.1.42, encoded by g.25284.CDS.337.

Subsystem: Unassigned